Pyrimidine synthesis in Escherichia coli 99 0672
Subsystem of AGORA2 Escherichia coli 99 0672, a genome-scale metabolic model of Escherichia coli 99 0672, version 2.01. It holds 23 reactions and 22 genes.

1. Carbamoyl-Phosphate Synthase (Glutamine-Hydrolysing), EC 6.3.5.5
   2 ATP + L-glutamine + H2O + Bicarbonate -> 2 ADP + Carbamoyl phosphate + L-glutamate + 2 H+ + phosphate  (cytosol)
   Genes: 1005421.3.18_4.peg or 1005421.3.19_1.peg

2. aspartate carbamoyltransferase, EC 2.1.3.2
   L-aspartate + Carbamoyl phosphate -> N-Carbamoyl-L-aspartate + H+ + phosphate  (cytosol)
   Genes: 1005421.3.5187_5.peg

3. Dihydroorotase, EC 3.5.2.3
   (S)-dihydroorotate + H2O <-> N-Carbamoyl-L-aspartate + H+  (cytosol)
   Genes: 1005421.3.1416_6.peg

4. CTP Synthase (Glutamine), EC 6.3.4.2
   ATP + L-glutamine + H2O + UTP -> ADP + CTP + L-glutamate + 2 H+ + phosphate  (cytosol)
   Genes: 1005421.3.3515_19.peg

5. dihydoorotic acid dehydrogenase (quinone8), EC 1.3.5.2
   (S)-dihydroorotate + Ubiquinone-8 -> Orotate + Ubiquinol-8  (cytosol)
   Genes: 1005421.3.1092_12.peg

6. Orotidine-5-phosphate pyrophosphate phosphoribosyltransferase, EC 2.4.2.10
   Orotate + 5-Phospho-alpha-D-ribose 1-diphosphate -> Orotidine 5-phosphate + Diphosphate  (cytosol)
   Genes: 1005421.3.4452_13.peg

7. Orotidine-5-Phosphate Decarboxylase, EC 4.1.1.23
   H+ + Orotidine 5-phosphate -> CO2 + UMP  (cytosol)
   Genes: 1005421.3.1781_14.peg

8. dihydroorotic acid (menaquinone-8), EC 1.3.5.2
   (S)-dihydroorotate + Menaquinone 8 -> Menaquinol 8 + Orotate  (cytosol)
   Genes: 1005421.3.1092_12.peg

9. Uridine Kinase (ATP:Uridine), EC 2.7.1.213, 2.7.1.48
   ATP + Uridine -> ADP + H+ + UMP  (cytosol)
   Genes: BD83_RS12505 or WP_001295424.1 or (BD83_RS08675 or WP_000808390.1)

10. cytidine kinase (dCTP:Cytidine), EC 2.7.1.48
   Cytidine + dCTP -> CMP + dCDP + H+  (cytosol)
   Genes: BD83_RS12505 or (BD83_RS08675 or WP_000808390.1)

11. cytidine kinase (dUTP:Cytidine), EC 2.7.1.48
   Cytidine + dUTP -> CMP + dUDP + H+  (cytosol)
   Genes: BD83_RS12505 or (BD83_RS08675 or WP_000808390.1)

12. cytidine kinase (dATP:Cytidine), EC 2.7.1.48
   Cytidine + dATP -> CMP + dADP + H+  (cytosol)
   Genes: BD83_RS12505 or (BD83_RS08675 or WP_000808390.1)

13. cytidine kinase (dGTP:Cytidine), EC 2.7.1.48
   Cytidine + dGTP -> CMP + dGDP + H+  (cytosol)
   Genes: BD83_RS12505 or (BD83_RS08675 or WP_000808390.1)

14. cytidine kinase (dTTP:Cytidine), EC 2.7.1.48
   Cytidine + dTTP -> CMP + dTDP + H+  (cytosol)
   Genes: BD83_RS12505 or (BD83_RS08675 or WP_000808390.1)

15. uridine kinase (GTP:Uridine), EC 2.7.1.48
   GTP + Uridine -> GDP + H+ + UMP  (cytosol)
   Genes: BD83_RS12505 or WP_001295424.1 or (BD83_RS08675 or WP_000808390.1)

16. uridine kinase (ITP:Uridine), EC 2.7.1.48
   ITP(3-) + Uridine -> H+ + IDP(3-) + UMP  (cytosol)
   Genes: BD83_RS12505 or WP_001295424.1 or (BD83_RS08675 or WP_000808390.1)

17. uridine kinase (UTP:Uridine), EC 2.7.1.48
   Uridine + UTP -> H+ + UDP + UMP  (cytosol)
   Genes: BD83_RS12505 or (BD83_RS08675 or WP_000808390.1)

18. uridine kinase (dCTP:Uridine), EC 2.7.1.48
   dCTP + Uridine -> dCDP + H+ + UMP  (cytosol)
   Genes: BD83_RS12505 or (BD83_RS08675 or WP_000808390.1)

19. uridine kinase (dUTP:Uridine), EC 2.7.1.48
   dUTP + Uridine -> dUDP + H+ + UMP  (cytosol)
   Genes: BD83_RS12505 or (BD83_RS08675 or WP_000808390.1)

20. uridine kinase (dATP:Uridine), EC 2.7.1.48
   dATP + Uridine -> dADP + H+ + UMP  (cytosol)
   Genes: BD83_RS12505 or (BD83_RS08675 or WP_000808390.1)

21. uridine kinase (dGTP:Uridine), EC 2.7.1.48
   dGTP + Uridine -> dGDP + H+ + UMP  (cytosol)
   Genes: BD83_RS12505 or (WP_000808390.1 or BD83_RS08675)

22. uridine kinase (dTTP:Uridine), EC 2.7.1.48
   dTTP + Uridine -> dTDP + H+ + UMP  (cytosol)
   Genes: BD83_RS12505 or (WP_000808390.1 or BD83_RS08675)

23. yUMP synthetase, EC 4.2.1.70
   alpha-D-Ribose 5-phosphate + uracil <-> H2O + Pseudouridine 5-phosphate  (cytosol)
   Genes: (BD83_RS06870 and BD83_RS10840) or (BD83_RS16770 and BD83_RS17930 and (WP_000079092.1 or BD83_RS09565) and (BD83_RS18575 or WP_000846342.1) and BD83_RS11450 and BD83_RS24995)